Fatty acid metabolism - Exiguobacterium antarcticum
KEGG pathway ean01212
Organism: Exiguobacterium antarcticum (Prokaryotes > Bacteria > Bacilli > Exiguobacterium)
Projected from a reference pathway through KEGG orthologs, so not all of it need apply to this organism.
Class: Pathway map

## Fatty acid biosynthesis, elongation (module M00083, complete in this genome)
1. Acetyl-[acyl-carrier protein] + Malonyl-[acyl-carrier protein] => Acetoacetyl-[acp]. Acetyl-[acyl-carrier protein] + Malonyl-[acyl-carrier protein] <=> Acetoacetyl-[acp] + CO2 + Acyl-carrier protein (R04355, EC 2.3.1.179). Catalysed by 3-oxoacyl-[acyl-carrier-protein] synthase II: fabF (Eab7_1910).
2. Acetoacetyl-[acp] => (3R)-3-Hydroxybutanoyl-[acyl-carrier protein]. (3R)-3-Hydroxybutanoyl-[acyl-carrier protein] + NADP+ <=> Acetoacetyl-[acp] + NADPH + H+ (R04533, EC 1.1.1.100). Catalysed by 3-oxoacyl-[acyl-carrier protein] reductase: Eab7_0993, Eab7_1520, fabG (Eab7_1759), Eab7_2068.
3. (3R)-3-Hydroxybutanoyl-[acyl-carrier protein] => But-2-enoyl-[acyl-carrier protein]. (3R)-3-Hydroxybutanoyl-[acyl-carrier protein] <=> But-2-enoyl-[acyl-carrier protein] + H2O (R04428, EC 4.2.1.59). Catalysed by 3-hydroxyacyl-[acyl-carrier-protein] dehydratase: fabZ (Eab7_2463).
4. But-2-enoyl-[acyl-carrier protein] => Butyryl-[acp]. Butyryl-[acp] + NAD+ <=> But-2-enoyl-[acyl-carrier protein] + NADH + H+ (R04429, EC 1.3.1.9). Catalysed by enoyl-[acyl-carrier protein] reductase I: fabI (Eab7_1885). Alternatively: Butyryl-[acp] + NADP+ <=> But-2-enoyl-[acyl-carrier protein] + NADPH + H+ (R04430, EC 1.3.1.10). Catalysed by enoyl-[acyl-carrier protein] reductase I: fabI.
5. Butyryl-[acp] + Malonyl-[acyl-carrier protein] => 3-Oxohexanoyl-[acp]. Butyryl-[acp] + Malonyl-[acyl-carrier protein] <=> 3-Oxohexanoyl-[acp] + CO2 + Acyl-carrier protein (R04952, EC 2.3.1.179). Catalysed by 3-oxoacyl-[acyl-carrier-protein] synthase II: fabF.
6. 3-Oxohexanoyl-[acp] => (3R)-3-Hydroxyhexanoyl-[acyl-carrier protein]. (3R)-3-Hydroxyhexanoyl-[acyl-carrier protein] + NADP+ <=> 3-Oxohexanoyl-[acp] + NADPH + H+ (R04953, EC 1.1.1.100). Catalysed by 3-oxoacyl-[acyl-carrier protein] reductase: Eab7_0993, Eab7_1520, fabG, Eab7_2068.
7. (3R)-3-Hydroxyhexanoyl-[acyl-carrier protein] => trans-Hex-2-enoyl-[acp]. (3R)-3-Hydroxyhexanoyl-[acyl-carrier protein] <=> trans-Hex-2-enoyl-[acp] + H2O (R04954, EC 4.2.1.59). Catalysed by 3-hydroxyacyl-[acyl-carrier-protein] dehydratase: fabZ.
8. trans-Hex-2-enoyl-[acp] => Hexanoyl-[acp]. Hexanoyl-[acp] + NAD+ <=> trans-Hex-2-enoyl-[acp] + NADH + H+ (R04955, EC 1.3.1.9). Catalysed by enoyl-[acyl-carrier protein] reductase I: fabI. Alternatively: Hexanoyl-[acp] + NADP+ <=> trans-Hex-2-enoyl-[acp] + NADPH + H+ (R04956, EC 1.3.1.10). Catalysed by enoyl-[acyl-carrier protein] reductase I: fabI.
9. Hexanoyl-[acp] + Malonyl-[acyl-carrier protein] => 3-Oxooctanoyl-[acp]. Hexanoyl-[acp] + Malonyl-[acyl-carrier protein] <=> 3-Oxooctanoyl-[acp] + CO2 + Acyl-carrier protein (R04957, EC 2.3.1.179). Catalysed by 3-oxoacyl-[acyl-carrier-protein] synthase II: fabF.
10. 3-Oxooctanoyl-[acp] => (3R)-3-Hydroxyoctanoyl-[acyl-carrier protein]. (3R)-3-Hydroxyoctanoyl-[acyl-carrier protein] + NADP+ <=> 3-Oxooctanoyl-[acp] + NADPH + H+ (R04536, EC 1.1.1.100). Catalysed by 3-oxoacyl-[acyl-carrier protein] reductase: Eab7_0993, Eab7_1520, fabG, Eab7_2068.
11. (3R)-3-Hydroxyoctanoyl-[acyl-carrier protein] => trans-Oct-2-enoyl-[acp]. (3R)-3-Hydroxyoctanoyl-[acyl-carrier protein] <=> trans-Oct-2-enoyl-[acp] + H2O (R04537, EC 4.2.1.59). Catalysed by 3-hydroxyacyl-[acyl-carrier-protein] dehydratase: fabZ.
12. trans-Oct-2-enoyl-[acp] => Octanoyl-[acp]. Octanoyl-[acp] + NAD+ <=> trans-Oct-2-enoyl-[acp] + NADH + H+ (R04958, EC 1.3.1.9). Catalysed by enoyl-[acyl-carrier protein] reductase I: fabI. Alternatively: Octanoyl-[acp] + NADP+ <=> trans-Oct-2-enoyl-[acp] + NADPH + H+ (R04959, EC 1.3.1.10). Catalysed by enoyl-[acyl-carrier protein] reductase I: fabI.
13. Octanoyl-[acp] + Malonyl-[acyl-carrier protein] => 3-Oxodecanoyl-[acp]. Octanoyl-[acp] + Malonyl-[acyl-carrier protein] <=> 3-Oxodecanoyl-[acp] + CO2 + Acyl-carrier protein (R04960, EC 2.3.1.179). Catalysed by 3-oxoacyl-[acyl-carrier-protein] synthase II: fabF.
14. 3-Oxodecanoyl-[acp] => (3R)-3-Hydroxydecanoyl-[acyl-carrier protein]. (3R)-3-Hydroxydecanoyl-[acyl-carrier protein] + NADP+ <=> 3-Oxodecanoyl-[acp] + NADPH (R04534, EC 1.1.1.100). Catalysed by 3-oxoacyl-[acyl-carrier protein] reductase: Eab7_0993, Eab7_1520, fabG, Eab7_2068.
15. (3R)-3-Hydroxydecanoyl-[acyl-carrier protein] => trans-Dec-2-enoyl-[acp]. (3R)-3-Hydroxydecanoyl-[acyl-carrier protein] <=> trans-Dec-2-enoyl-[acp] + H2O (R04535, EC 4.2.1.59). Catalysed by 3-hydroxyacyl-[acyl-carrier-protein] dehydratase: fabZ.
16. trans-Dec-2-enoyl-[acp] => Decanoyl-[acp]. Decanoyl-[acp] + NAD+ <=> trans-Dec-2-enoyl-[acp] + NADH + H+ (R04961, EC 1.3.1.9). Catalysed by enoyl-[acyl-carrier protein] reductase I: fabI. Alternatively: Decanoyl-[acp] + NADP+ <=> trans-Dec-2-enoyl-[acp] + NADPH + H+ (R04962, EC 1.3.1.10). Catalysed by enoyl-[acyl-carrier protein] reductase I: fabI.
17. Decanoyl-[acp] + Malonyl-[acyl-carrier protein] => 3-Oxododecanoyl-[acp]. Decanoyl-[acp] + Malonyl-[acyl-carrier protein] <=> 3-Oxododecanoyl-[acp] + CO2 + Acyl-carrier protein (R04963, EC 2.3.1.179). Catalysed by 3-oxoacyl-[acyl-carrier-protein] synthase II: fabF.
18. 3-Oxododecanoyl-[acp] => (3R)-3-Hydroxydodecanoyl-[acyl-carrier protein]. (3R)-3-Hydroxydodecanoyl-[acyl-carrier protein] + NADP+ <=> 3-Oxododecanoyl-[acp] + NADPH + H+ (R04964, EC 1.1.1.100). Catalysed by 3-oxoacyl-[acyl-carrier protein] reductase: Eab7_0993, Eab7_1520, fabG, Eab7_2068.
19. (3R)-3-Hydroxydodecanoyl-[acyl-carrier protein] => trans-Dodec-2-enoyl-[acp]. (3R)-3-Hydroxydodecanoyl-[acyl-carrier protein] <=> trans-Dodec-2-enoyl-[acp] + H2O (R04965, EC 4.2.1.59). Catalysed by 3-hydroxyacyl-[acyl-carrier-protein] dehydratase: fabZ.
20. trans-Dodec-2-enoyl-[acp] => Dodecanoyl-[acyl-carrier protein]. Dodecanoyl-[acyl-carrier protein] + NAD+ <=> trans-Dodec-2-enoyl-[acp] + NADH + H+ (R04724, EC 1.3.1.9). Catalysed by enoyl-[acyl-carrier protein] reductase I: fabI. Alternatively: Dodecanoyl-[acyl-carrier protein] + NADP+ <=> trans-Dodec-2-enoyl-[acp] + NADPH + H+ (R04725, EC 1.3.1.10). Catalysed by enoyl-[acyl-carrier protein] reductase I: fabI.
21. Dodecanoyl-[acyl-carrier protein] + Malonyl-[acyl-carrier protein] => 3-Oxotetradecanoyl-[acp]. Dodecanoyl-[acyl-carrier protein] + Malonyl-[acyl-carrier protein] <=> 3-Oxotetradecanoyl-[acp] + CO2 + Acyl-carrier protein (R04726, EC 2.3.1.179). Catalysed by 3-oxoacyl-[acyl-carrier-protein] synthase II: fabF.
22. 3-Oxotetradecanoyl-[acp] => (3R)-3-Hydroxytetradecanoyl-[acyl-carrier protein]. (3R)-3-Hydroxytetradecanoyl-[acyl-carrier protein] + NADP+ <=> 3-Oxotetradecanoyl-[acp] + NADPH + H+ (R04566, EC 1.1.1.100). Catalysed by 3-oxoacyl-[acyl-carrier protein] reductase: Eab7_0993, Eab7_1520, fabG, Eab7_2068.
23. (3R)-3-Hydroxytetradecanoyl-[acyl-carrier protein] => trans-Tetradec-2-enoyl-[acp]. (3R)-3-Hydroxytetradecanoyl-[acyl-carrier protein] <=> trans-Tetradec-2-enoyl-[acp] + H2O (R04568, EC 4.2.1.59). Catalysed by 3-hydroxyacyl-[acyl-carrier-protein] dehydratase: fabZ.
24. trans-Tetradec-2-enoyl-[acp] => Tetradecanoyl-[acp]. Tetradecanoyl-[acp] + NAD+ <=> trans-Tetradec-2-enoyl-[acp] + NADH + H+ (R04966, EC 1.3.1.9). Catalysed by enoyl-[acyl-carrier protein] reductase I: fabI. Alternatively: Tetradecanoyl-[acp] + NADP+ <=> trans-Tetradec-2-enoyl-[acp] + NADPH + H+ (R04967, EC 1.3.1.10). Catalysed by enoyl-[acyl-carrier protein] reductase I: fabI.
25. Tetradecanoyl-[acp] + Malonyl-[acyl-carrier protein] => 3-Oxohexadecanoyl-[acp]. Tetradecanoyl-[acp] + Malonyl-[acyl-carrier protein] <=> 3-Oxohexadecanoyl-[acp] + CO2 + Acyl-carrier protein (R04968, EC 2.3.1.179). Catalysed by 3-oxoacyl-[acyl-carrier-protein] synthase II: fabF.
26. 3-Oxohexadecanoyl-[acp] => (3R)-3-Hydroxypalmitoyl-[acyl-carrier protein]. (3R)-3-Hydroxypalmitoyl-[acyl-carrier protein] + NADP+ <=> 3-Oxohexadecanoyl-[acp] + NADPH + H+ (R04543, EC 1.1.1.100). Catalysed by 3-oxoacyl-[acyl-carrier protein] reductase: Eab7_0993, Eab7_1520, fabG, Eab7_2068.
27. (3R)-3-Hydroxypalmitoyl-[acyl-carrier protein] => trans-Hexadec-2-enoyl-[acp]. (3R)-3-Hydroxypalmitoyl-[acyl-carrier protein] <=> trans-Hexadec-2-enoyl-[acp] + H2O (R04544, EC 4.2.1.59). Catalysed by 3-hydroxyacyl-[acyl-carrier-protein] dehydratase: fabZ.
28. trans-Hexadec-2-enoyl-[acp] => Hexadecanoyl-[acp]. Hexadecanoyl-[acp] + NAD+ <=> trans-Hexadec-2-enoyl-[acp] + NADH + H+ (R04969, EC 1.3.1.9). Catalysed by enoyl-[acyl-carrier protein] reductase I: fabI. Alternatively: Hexadecanoyl-[acp] + NADP+ <=> trans-Hexadec-2-enoyl-[acp] + NADPH + H+ (R04970, EC 1.3.1.10). Catalysed by enoyl-[acyl-carrier protein] reductase I: fabI.

## Fatty acid biosynthesis, initiation (module M00082, complete in this genome)
1. Acetyl-CoA => Malonyl-CoA. ATP + Acetyl-CoA + HCO3- <=> ADP + Orthophosphate + Malonyl-CoA (R00742, EC 6.4.1.2). Catalysed by acetyl-CoA carboxylase, biotin carboxylase subunit: accC (Eab7_0871); acetyl-CoA carboxylase carboxyl transferase subunit alpha: accA (Eab7_2059); acetyl-CoA carboxylase carboxyl transferase subunit beta: accD (Eab7_2060); acetyl-CoA carboxylase biotin carboxyl carrier protein: accB (Eab7_0870).
2. Malonyl-CoA => Malonyl-[acyl-carrier protein]. Malonyl-CoA + Acyl-carrier protein <=> CoA + Malonyl-[acyl-carrier protein] (R01626, EC 2.3.1.39). Catalysed by [acyl-carrier-protein] S-malonyltransferase: fabD (Eab7_1760).
3. From the substrate of step 1: Acetyl-CoA => Acetyl-[acyl-carrier protein]. Reaction R01624. No gene is listed for this step.
4. Acetyl-[acyl-carrier protein] + Malonyl-[acyl-carrier protein] => Acetoacetyl-[acp]. Reaction R04355 (fabF), as in step 1 of module M00083.
* Alternative to steps 3-4: Acetyl-CoA + Malonyl-[acyl-carrier protein] => Acetoacetyl-[acp]. Acetyl-CoA + Malonyl-[acyl-carrier protein] <=> Acetoacetyl-[acp] + CoA + CO2 (R10707, EC 2.3.1.180). Catalysed by 3-oxoacyl-[acyl-carrier-protein] synthase III: fabH1 (Eab7_1911).

## Further reactions
* (S)-3-Hydroxyhexadecanoyl-CoA <=> 3-Oxopalmitoyl-CoA. (S)-3-Hydroxyhexadecanoyl-CoA + NAD+ <=> 3-Oxopalmitoyl-CoA + NADH + H+ (R04737, EC 1.1.1.35). Catalysed by 3-hydroxyacyl-CoA dehydrogenase: Eab7_2198.
* 3-Oxopalmitoyl-CoA <=> Tetradecanoyl-CoA + Acetyl-CoA. Tetradecanoyl-CoA + Acetyl-CoA <=> CoA + 3-Oxopalmitoyl-CoA (R03991, EC 2.3.1.16). Catalysed by acetyl-CoA acyltransferase: Eab7_2197.
* (S)-3-Hydroxytetradecanoyl-CoA <=> 3-Oxotetradecanoyl-CoA. (S)-3-Hydroxytetradecanoyl-CoA + NAD+ <=> 3-Oxotetradecanoyl-CoA + NADH (R04739, EC 1.1.1.35). Catalysed by 3-hydroxyacyl-CoA dehydrogenase: Eab7_2198.
* 3-Oxotetradecanoyl-CoA <=> Lauroyl-CoA + Acetyl-CoA. Lauroyl-CoA + Acetyl-CoA <=> CoA + 3-Oxotetradecanoyl-CoA (R03858, EC 2.3.1.16). Catalysed by acetyl-CoA acyltransferase: Eab7_2197.
* (S)-3-Hydroxydodecanoyl-CoA <=> 3-Oxododecanoyl-CoA. (S)-3-Hydroxydodecanoyl-CoA + NAD+ <=> 3-Oxododecanoyl-CoA + NADH + H+ (R04741, EC 1.1.1.35). Catalysed by 3-hydroxyacyl-CoA dehydrogenase: Eab7_2198.
* 3-Oxododecanoyl-CoA <=> Decanoyl-CoA + Acetyl-CoA. Decanoyl-CoA + Acetyl-CoA <=> CoA + 3-Oxododecanoyl-CoA (R04742, EC 2.3.1.16). Catalysed by acetyl-CoA acyltransferase: Eab7_2197.
* (S)-Hydroxydecanoyl-CoA <=> 3-Oxodecanoyl-CoA. (S)-Hydroxydecanoyl-CoA + NAD+ <=> 3-Oxodecanoyl-CoA + NADH + H+ (R04743, EC 1.1.1.35). Catalysed by 3-hydroxyacyl-CoA dehydrogenase: Eab7_2198.
* 3-Oxodecanoyl-CoA <=> Octanoyl-CoA + Acetyl-CoA. Octanoyl-CoA + Acetyl-CoA <=> CoA + 3-Oxodecanoyl-CoA (R03778, EC 2.3.1.16). Catalysed by acetyl-CoA acyltransferase: Eab7_2197.
* (S)-3-Hydroxyoctanoyl-CoA <=> 3-Oxooctanoyl-CoA. (S)-3-Hydroxyoctanoyl-CoA + NAD+ <=> 3-Oxooctanoyl-CoA + NADH + H+ (R04745, EC 1.1.1.35). Catalysed by 3-hydroxyacyl-CoA dehydrogenase: Eab7_2198.
* 3-Oxooctanoyl-CoA <=> Hexanoyl-CoA + Acetyl-CoA. Hexanoyl-CoA + Acetyl-CoA <=> CoA + 3-Oxooctanoyl-CoA (R04747, EC 2.3.1.16). Catalysed by acetyl-CoA acyltransferase: Eab7_2197.
* (S)-Hydroxyhexanoyl-CoA <=> 3-Oxohexanoyl-CoA. (S)-Hydroxyhexanoyl-CoA + NAD+ <=> 3-Oxohexanoyl-CoA + NADH + H+ (R04748, EC 1.1.1.35). Catalysed by 3-hydroxyacyl-CoA dehydrogenase: Eab7_2198.
* 3-Oxohexanoyl-CoA <=> Butanoyl-CoA + Acetyl-CoA. Acetyl-CoA + Butanoyl-CoA <=> CoA + 3-Oxohexanoyl-CoA (R01177, EC 2.3.1.16, 2.3.1.9). Catalysed by acetyl-CoA C-acetyltransferase: Eab7_1131; acetyl-CoA acyltransferase: Eab7_2197.
* (S)-3-Hydroxybutanoyl-CoA <=> Acetoacetyl-CoA. (S)-3-Hydroxybutanoyl-CoA + NAD+ <=> Acetoacetyl-CoA + NADH + H+ (R01975, EC 1.1.1.35). Catalysed by 3-hydroxyacyl-CoA dehydrogenase: Eab7_2198.
* Acetoacetyl-CoA <=> Acetyl-CoA. 2 Acetyl-CoA <=> CoA + Acetoacetyl-CoA (R00238, EC 2.3.1.16, 2.3.1.9). Catalysed by acetyl-CoA C-acetyltransferase: Eab7_1131; acetyl-CoA acyltransferase: Eab7_2197.
* Hexadecanoic acid => Palmitoyl-CoA. ATP + Hexadecanoic acid + CoA <=> AMP + Palmitoyl-CoA + Diphosphate (R01280, EC 6.2.1.3). Catalysed by long-chain-fatty-acid---CoA ligase: Eab7_0693, Eab7_2015.
* Hexadecanoyl-[acp] => 3-Oxostearoyl-[acp]. Hexadecanoyl-[acp] + Malonyl-[acyl-carrier protein] <=> 3-Oxostearoyl-[acp] + Acyl-carrier protein + CO2 (R07762, EC 2.3.1.179). Catalysed by 3-oxoacyl-[acyl-carrier-protein] synthase II: fabF.
* 3-Oxostearoyl-[acp] => (3R)-3-Hydroxyoctadecanoyl-[acyl-carrier protein]. 3-Oxostearoyl-[acp] + NADPH + H+ <=> (3R)-3-Hydroxyoctadecanoyl-[acyl-carrier protein] + NADP+ (R07763, EC 1.1.1.100). Catalysed by 3-oxoacyl-[acyl-carrier protein] reductase: Eab7_0993, Eab7_1520, fabG, Eab7_2068.
* (3R)-3-Hydroxyoctadecanoyl-[acyl-carrier protein] => (2E)-Octadecenoyl-[acp]. (3R)-3-Hydroxyoctadecanoyl-[acyl-carrier protein] <=> (2E)-Octadecenoyl-[acp] + H2O (R07764, EC 2.3.1.-, 4.2.1.-). Catalysed by 3-hydroxyacyl-[acyl-carrier-protein] dehydratase: fabZ.
* (2E)-Octadecenoyl-[acp] => Octadecanoyl-[acyl-carrier protein]. (2E)-Octadecenoyl-[acp] + NADH + H+ <=> Octadecanoyl-[acyl-carrier protein] + NAD+ (R07765, EC 1.3.1.9). Catalysed by enoyl-[acyl-carrier protein] reductase I: fabI.
* Links Octadecanoyl-[acyl-carrier protein] and Oleoyl-[acyl-carrier protein]. Octadecanoyl-[acyl-carrier protein] + 2 Reduced ferredoxin + Oxygen + 2 H+ <=> Oleoyl-[acyl-carrier protein] + 2 Oxidized ferredoxin + 2 H2O (R03370, EC 1.14.19.2). Catalysed by acyl-[acyl-carrier protein] desaturase: Eab7_2235.

## Modules complete in this genome
* beta-Oxidation, acyl-CoA synthesis (M00086)
* Fatty acid biosynthesis, initiation (M00082)
* Fatty acid biosynthesis, elongation (M00083)
